Methionine and cysteine metabolism in Homo sapiens
Subsystem of model_modified (SysBioChalmers/EnzymeConstrained_humanModels), a genome-scale metabolic model of Homo sapiens. It holds 3 reactions and 5 genes.

- H+ + mercaptopyruvate + sulfite -> H2S2O3 + pyruvate in the cytosol. 3-Mercaptopyruvate:Cyanide Sulfurtransferase (EC 2.8.1.2), encoded by MPST or TST. PMID 1953758, 851908.
- cysteine + H2O <-> H+ + H2S + NH4+ + pyruvate in the cytosol. L-Cysteine L-Homocysteine-Lyase (Deaminating) (EC 4.4.1.1), encoded by CTH. PMID 10212249, 629532.
- H+ + H2S + serine -> cysteine + H2O in the cytosol. L-Serine Hydro-Lyase (Adding Homocysteine) (EC 4.2.1.22), encoded by CBS or LOC102724560. PMID 681363.

Genes: CTH, CBS, LOC102724560, MPST, TST